Peptide metabolism in an organism or community that the file does not name
Subsystem of Pseudomonas_E_iridis_S37_bc32_testmultiplegenomes (TheMEMOLab/SalmonMicrobialGenomeAtlas_SMGA), a genome-scale metabolic model of an organism or community that the file does not name. It holds 18 reactions and 4 genes.

1. Hydrolysis of L-alanyl-L-aspartate
   L-alanyl-L-aspartate + Water <-> L-alanine + L-aspartate  (cytosol)
   Genes: (Pseudomonas_E_iridis_S37_bc32__testmultiplegenomes.RAST.CDS.3808 or Pseudomonas_E_iridis_S37_bc32__testmultiplegenomes.RAST.CDS.1662) or Pseudomonas_E_iridis_S37_bc32__testmultiplegenomes.RAST.CDS.2506 or Pseudomonas_E_iridis_S37_bc32__testmultiplegenomes.RAST.CDS.3921

2. Hydrolysis of L-alanyl-L-glutamine
   L-alanyl-L-glutamine + Water <-> L-alanine + L-glutamine  (cytosol)
   Genes: (Pseudomonas_E_iridis_S37_bc32__testmultiplegenomes.RAST.CDS.3808 or Pseudomonas_E_iridis_S37_bc32__testmultiplegenomes.RAST.CDS.1662) or Pseudomonas_E_iridis_S37_bc32__testmultiplegenomes.RAST.CDS.2506 or Pseudomonas_E_iridis_S37_bc32__testmultiplegenomes.RAST.CDS.3921

3. Hydrolysis of L-alanyl-L-glutamate
   L-alanyl-L-glutamate + Water <-> L-alanine + L-glutamate  (cytosol)
   Genes: (Pseudomonas_E_iridis_S37_bc32__testmultiplegenomes.RAST.CDS.1662 or Pseudomonas_E_iridis_S37_bc32__testmultiplegenomes.RAST.CDS.3808) or Pseudomonas_E_iridis_S37_bc32__testmultiplegenomes.RAST.CDS.2506 or Pseudomonas_E_iridis_S37_bc32__testmultiplegenomes.RAST.CDS.3921

4. Hydrolysis of L-alanylglycine
   L-alanylglycine + Water <-> L-alanine + Glycine  (cytosol)
   Genes: (Pseudomonas_E_iridis_S37_bc32__testmultiplegenomes.RAST.CDS.1662 or Pseudomonas_E_iridis_S37_bc32__testmultiplegenomes.RAST.CDS.3808) or Pseudomonas_E_iridis_S37_bc32__testmultiplegenomes.RAST.CDS.2506 or Pseudomonas_E_iridis_S37_bc32__testmultiplegenomes.RAST.CDS.3921

5. Hydrolysis of L-alanyl-L-histidine
   L-alanyl-L-histidine + Water <-> L-alanine + L-histidine  (cytosol)
   Genes: (Pseudomonas_E_iridis_S37_bc32__testmultiplegenomes.RAST.CDS.1662 or Pseudomonas_E_iridis_S37_bc32__testmultiplegenomes.RAST.CDS.3808) or Pseudomonas_E_iridis_S37_bc32__testmultiplegenomes.RAST.CDS.2506 or Pseudomonas_E_iridis_S37_bc32__testmultiplegenomes.RAST.CDS.3921

6. Hydrolysis of L-alanyl-L-leucine
   L-alanyl-L-leucine + Water <-> L-alanine + L-leucine  (cytosol)
   Genes: (Pseudomonas_E_iridis_S37_bc32__testmultiplegenomes.RAST.CDS.3808 or Pseudomonas_E_iridis_S37_bc32__testmultiplegenomes.RAST.CDS.1662) or Pseudomonas_E_iridis_S37_bc32__testmultiplegenomes.RAST.CDS.2506 or Pseudomonas_E_iridis_S37_bc32__testmultiplegenomes.RAST.CDS.3921

7. Hydrolysis of L-alanyl-L-threonine
   L-alanyl-L-threonine + Water <-> L-alanine + L-threonine  (cytosol)
   Genes: (Pseudomonas_E_iridis_S37_bc32__testmultiplegenomes.RAST.CDS.3808 or Pseudomonas_E_iridis_S37_bc32__testmultiplegenomes.RAST.CDS.1662) or Pseudomonas_E_iridis_S37_bc32__testmultiplegenomes.RAST.CDS.2506 or Pseudomonas_E_iridis_S37_bc32__testmultiplegenomes.RAST.CDS.3921

8. Hydrolysis of L-methionyl-L-alanine
   Water + L-methionyl-L-alanine <-> L-alanine + L-methionine  (cytosol)
   Genes: (Pseudomonas_E_iridis_S37_bc32__testmultiplegenomes.RAST.CDS.3808 or Pseudomonas_E_iridis_S37_bc32__testmultiplegenomes.RAST.CDS.1662) or Pseudomonas_E_iridis_S37_bc32__testmultiplegenomes.RAST.CDS.2506 or Pseudomonas_E_iridis_S37_bc32__testmultiplegenomes.RAST.CDS.3921

9. Hydrolysis of Glycyl-L-methionine
   Glycyl-L-methionine + Water <-> Glycine + L-methionine  (cytosol)
   Genes: (Pseudomonas_E_iridis_S37_bc32__testmultiplegenomes.RAST.CDS.3808 or Pseudomonas_E_iridis_S37_bc32__testmultiplegenomes.RAST.CDS.1662) or Pseudomonas_E_iridis_S37_bc32__testmultiplegenomes.RAST.CDS.2506 or Pseudomonas_E_iridis_S37_bc32__testmultiplegenomes.RAST.CDS.3921

10. Hydrolysis of Glycyl-L-asparagine
   Glycyl-L-asparagine + Water <-> L-asparagine + Glycine  (cytosol)
   Genes: (Pseudomonas_E_iridis_S37_bc32__testmultiplegenomes.RAST.CDS.3808 or Pseudomonas_E_iridis_S37_bc32__testmultiplegenomes.RAST.CDS.1662) or Pseudomonas_E_iridis_S37_bc32__testmultiplegenomes.RAST.CDS.2506 or Pseudomonas_E_iridis_S37_bc32__testmultiplegenomes.RAST.CDS.3921

11. Hydrolysis of Glycyl-L-aspartate
   Glycyl-L-aspartate + Water <-> L-aspartate + Glycine  (cytosol)
   Genes: (Pseudomonas_E_iridis_S37_bc32__testmultiplegenomes.RAST.CDS.3808 or Pseudomonas_E_iridis_S37_bc32__testmultiplegenomes.RAST.CDS.1662) or Pseudomonas_E_iridis_S37_bc32__testmultiplegenomes.RAST.CDS.2506 or Pseudomonas_E_iridis_S37_bc32__testmultiplegenomes.RAST.CDS.3921

12. Hydrolysis of Glycyl-L-glutamine
   Glycyl-L-glutamine + Water <-> L-glutamine + Glycine  (cytosol)
   Genes: (Pseudomonas_E_iridis_S37_bc32__testmultiplegenomes.RAST.CDS.1662 or Pseudomonas_E_iridis_S37_bc32__testmultiplegenomes.RAST.CDS.3808) or Pseudomonas_E_iridis_S37_bc32__testmultiplegenomes.RAST.CDS.2506 or Pseudomonas_E_iridis_S37_bc32__testmultiplegenomes.RAST.CDS.3921

13. Hydrolysis of Glycyl-L-glutamate
   Glycyl-L-glutamate + Water <-> L-glutamate + Glycine  (cytosol)
   Genes: (Pseudomonas_E_iridis_S37_bc32__testmultiplegenomes.RAST.CDS.1662 or Pseudomonas_E_iridis_S37_bc32__testmultiplegenomes.RAST.CDS.3808) or Pseudomonas_E_iridis_S37_bc32__testmultiplegenomes.RAST.CDS.2506 or Pseudomonas_E_iridis_S37_bc32__testmultiplegenomes.RAST.CDS.3921

14. Hydrolysis of Glycylleucine, EC 3.4.11.2
   Glycylleucine + Water <-> Glycine + L-leucine  (cytosol)
   Genes: (Pseudomonas_E_iridis_S37_bc32__testmultiplegenomes.RAST.CDS.3808 or Pseudomonas_E_iridis_S37_bc32__testmultiplegenomes.RAST.CDS.1662) or Pseudomonas_E_iridis_S37_bc32__testmultiplegenomes.RAST.CDS.2506 or Pseudomonas_E_iridis_S37_bc32__testmultiplegenomes.RAST.CDS.3921

15. Hydrolysis of Glycylphenylalanine, EC 3.4.11.2, 3.4.13
   Glycylphenylalanine + Water <-> Glycine + L-phenylalanine  (cytosol)
   Genes: (Pseudomonas_E_iridis_S37_bc32__testmultiplegenomes.RAST.CDS.3808 or Pseudomonas_E_iridis_S37_bc32__testmultiplegenomes.RAST.CDS.1662) or Pseudomonas_E_iridis_S37_bc32__testmultiplegenomes.RAST.CDS.2506 or Pseudomonas_E_iridis_S37_bc32__testmultiplegenomes.RAST.CDS.3921

16. Hydrolysis of Prolylglycine, EC 3.4.13.18
   Glycylproline + Water <-> Glycine + L-proline  (cytosol)
   Genes: (Pseudomonas_E_iridis_S37_bc32__testmultiplegenomes.RAST.CDS.3808 or Pseudomonas_E_iridis_S37_bc32__testmultiplegenomes.RAST.CDS.1662) or Pseudomonas_E_iridis_S37_bc32__testmultiplegenomes.RAST.CDS.2506 or Pseudomonas_E_iridis_S37_bc32__testmultiplegenomes.RAST.CDS.3921

17. Hydrolysis of Glycyl-L-tyrosine
   Glycyl-L-tyrosine + Water <-> Glycine + L-tyrosine  (cytosol)
   Genes: (Pseudomonas_E_iridis_S37_bc32__testmultiplegenomes.RAST.CDS.1662 or Pseudomonas_E_iridis_S37_bc32__testmultiplegenomes.RAST.CDS.3808) or Pseudomonas_E_iridis_S37_bc32__testmultiplegenomes.RAST.CDS.2506 or Pseudomonas_E_iridis_S37_bc32__testmultiplegenomes.RAST.CDS.3921

18. Gly-Cys aminopeptidase
   Gly-Cys + Water -> L-cysteine + Glycine  (cytosol)
   Genes: (Pseudomonas_E_iridis_S37_bc32__testmultiplegenomes.RAST.CDS.3808 or Pseudomonas_E_iridis_S37_bc32__testmultiplegenomes.RAST.CDS.1662) or Pseudomonas_E_iridis_S37_bc32__testmultiplegenomes.RAST.CDS.2506 or Pseudomonas_E_iridis_S37_bc32__testmultiplegenomes.RAST.CDS.3921

Genes: Pseudomonas_E_iridis_S37_bc32__testmultiplegenomes.RAST.CDS.3808, Pseudomonas_E_iridis_S37_bc32__testmultiplegenomes.RAST.CDS.1662, Pseudomonas_E_iridis_S37_bc32__testmultiplegenomes.RAST.CDS.2506, Pseudomonas_E_iridis_S37_bc32__testmultiplegenomes.RAST.CDS.3921